Pathway: Nucleotide metabolism - Halorubrum sp. BOL3-1
KEGG pathway halb01232
Organism: Halorubrum sp. BOL3-1 (Prokaryotes > Archaea > Methanobacteriota > Halorubrum)
The steps and any description are KEGG's general ones. This genome's genes are matched to them by orthology.
Class: Pathway map

Deoxyribonucleotide biosynthesis, ADP/GDP/CDP/UDP => dATP/dGTP/dCTP/dUTP (module M00053, complete in this genome):
1. ADP => dADP. dADP + Thioredoxin disulfide + H2O <=> Thioredoxin + ADP (R02017, EC 1.17.4.1). Catalysed by ribonucleoside-diphosphate reductase alpha chain: EKH57_13170, EKH57_15300; ribonucleoside-diphosphate reductase beta chain: EKH57_15305.
2. dADP <=> dATP. ATP + dADP <=> ADP + dATP (R01137, EC 2.7.4.6). Catalysed by nucleoside-diphosphate kinase: EKH57_17130.
3. New starting compound: GDP => dGDP. dGDP + Thioredoxin disulfide + H2O <=> GDP + Thioredoxin (R02019, EC 1.17.4.1). Catalysed by ribonucleoside-diphosphate reductase alpha chain: EKH57_13170, EKH57_15300; ribonucleoside-diphosphate reductase beta chain: EKH57_15305.
4. dGDP <=> dGTP. ATP + dGDP <=> ADP + dGTP (R01857, EC 2.7.4.6). Catalysed by nucleoside-diphosphate kinase: EKH57_17130.
5. New starting compound: CDP => dCDP. dCDP + Thioredoxin disulfide + H2O <=> Thioredoxin + CDP (R02024, EC 1.17.4.1). Catalysed by ribonucleoside-diphosphate reductase alpha chain: EKH57_13170, EKH57_15300; ribonucleoside-diphosphate reductase beta chain: EKH57_15305.
6. dCDP <=> dCTP. ATP + dCDP <=> ADP + dCTP (R02326, EC 2.7.4.6). Catalysed by nucleoside-diphosphate kinase: EKH57_17130.
7. New starting compound: UDP <=> dUDP. dUDP + Thioredoxin disulfide + H2O <=> Thioredoxin + UDP (R02018, EC 1.17.4.1). Catalysed by ribonucleoside-diphosphate reductase alpha chain: EKH57_13170, EKH57_15300; ribonucleoside-diphosphate reductase beta chain: EKH57_15305.
8. dUDP <=> dUTP. ATP + dUDP <=> ADP + dUTP (R02331, EC 2.7.4.6). Catalysed by nucleoside-diphosphate kinase: EKH57_17130.

Pyrimidine deoxyribonucleotide biosynthesis, UDP => dTTP (module M00938, complete in this genome):
1. UDP <=> dUDP. Reaction R02018 (EKH57_13170, EKH57_15300, EKH57_15305), as in step 7 of module M00053.
2. dUDP <=> dUTP. Reaction R02331 (EKH57_17130), as in step 8 of module M00053.
3. dUTP => dUMP. dUTP + H2O <=> dUMP + Diphosphate (R02100, EC 3.6.1.23). Catalysed by dUTP diphosphatase: EKH57_11905.
4. dUMP => dTMP. dUMP + 5,10-Methylenetetrahydrofolate <=> Dihydrofolate + dTMP (R02101, EC 2.1.1.45). Catalysed by thymidylate synthase: thyA (EKH57_14490).
5. dTMP => dTDP. ATP + dTMP <=> ADP + dTDP (R02094, EC 2.7.4.9). Catalysed by dTMP kinase: EKH57_01420.
6. dTDP <=> dTTP. ATP + dTDP <=> ADP + dTTP (R02093, EC 2.7.4.6). Catalysed by nucleoside-diphosphate kinase: EKH57_17130.

Pyrimidine ribonucleotide biosynthesis, UMP => UDP/UTP,CDP/CTP (module M00052, complete in this genome):
1. UMP <=> UDP. ATP + UMP <=> ADP + UDP (R00158, EC 2.7.4.22). Catalysed by uridylate kinase: EKH57_13230.
2. UDP <=> UTP. ATP + UDP <=> ADP + UTP (R00156, EC 2.7.4.6). Catalysed by nucleoside-diphosphate kinase: EKH57_17130.
3. UTP => CTP. ATP + UTP + Ammonia <=> ADP + Orthophosphate + CTP (R00571, EC 6.3.4.2). Catalysed by CTP synthase: EKH57_12220. Alternatively: ATP + UTP + L-Glutamine + H2O <=> ADP + Orthophosphate + CTP + L-Glutamate (R00573, EC 6.3.4.2). Catalysed by CTP synthase: EKH57_12220.
4. CTP <=> CDP. ATP + CDP <=> ADP + CTP (R00570, EC 2.7.4.6). Catalysed by nucleoside-diphosphate kinase: EKH57_17130.

Adenine ribonucleotide biosynthesis, IMP => ADP,ATP (module M00049, complete in this genome):
1. IMP => N6-(1,2-Dicarboxyethyl)-AMP. GTP + IMP + L-Aspartate <=> GDP + Orthophosphate + N6-(1,2-Dicarboxyethyl)-AMP (R01135, EC 6.3.4.4). Catalysed by adenylosuccinate synthase: EKH57_04365.
2. N6-(1,2-Dicarboxyethyl)-AMP => AMP. N6-(1,2-Dicarboxyethyl)-AMP <=> Fumarate + AMP (R01083, EC 4.3.2.2). Catalysed by adenylosuccinate lyase: EKH57_07335.
3. AMP <=> ADP. ATP + AMP <=> 2 ADP (R00127, EC 2.7.4.3). Catalysed by adenylate kinase: EKH57_02305, EKH57_13995; adenylate kinase: EKH57_04435.
4. ADP <=> ATP. ATP + NDP <=> ADP + Nucleoside triphosphate (R00331, EC 2.7.4.6). Catalysed by nucleoside-diphosphate kinase: EKH57_17130.

Guanine ribonucleotide biosynthesis, IMP => GDP,GTP (module M00050, partly present):
1. IMP => Xanthosine 5'-phosphate. IMP + NAD+ + H2O <=> Xanthosine 5'-phosphate + NADH + H+ (R01130, EC 1.1.1.205). Catalysed by IMP dehydrogenase: guaB (EKH57_06605).
2. Xanthosine 5'-phosphate => GMP. ATP + Xanthosine 5'-phosphate + Ammonia <=> AMP + Diphosphate + GMP (R01230, EC 6.3.5.2). Catalysed by GMP synthase (glutamine-hydrolysing): EKH57_07705, EKH57_08530, guaA (EKH57_12225), EKH57_16680. Alternatively: ATP + Xanthosine 5'-phosphate + L-Glutamine + H2O <=> AMP + Diphosphate + GMP + L-Glutamate (R01231, EC 6.3.5.2). Catalysed by GMP synthase (glutamine-hydrolysing): EKH57_07705, EKH57_08530, guaA, EKH57_16680.
3. GMP <=> GDP. Reaction R00332. No gene is listed for this step.
4. GDP <=> GTP. ATP + GDP <=> ADP + GTP (R00330, EC 2.7.4.6). Catalysed by nucleoside-diphosphate kinase: EKH57_17130.

Further reactions:
IMP => Inosine. IMP + H2O <=> Inosine + Orthophosphate (R01126, EC 3.1.3.5). Catalysed by 5'-nucleotidase: EKH57_15655; 5'/3'-nucleotidase: surE (EKH57_03210), surE (EKH57_13395); 5'-nucleotidase / UDP-sugar diphosphatase: EKH57_02920.
AMP => Adenosine. AMP + H2O <=> Adenosine + Orthophosphate (R00183, EC 3.1.3.5). Catalysed by 5'-nucleotidase: EKH57_15655; 5'/3'-nucleotidase: surE; 5'-nucleotidase / UDP-sugar diphosphatase: EKH57_02920.
GMP => Guanosine. GMP + H2O <=> Guanosine + Orthophosphate (R01227, EC 3.1.3.5). Catalysed by 5'-nucleotidase: EKH57_15655; 5'/3'-nucleotidase: surE; 5'-nucleotidase / UDP-sugar diphosphatase: EKH57_02920.
Guanosine <=> Guanine. Guanosine + Orthophosphate <=> Guanine + alpha-D-Ribose 1-phosphate (R02147, EC 2.4.2.15). Catalysed by guanosine phosphorylase: EKH57_13425.
Adenine <=> AMP. AMP + Diphosphate <=> Adenine + 5-Phospho-alpha-D-ribose 1-diphosphate (R00190, EC 2.4.2.7). Catalysed by adenine phosphoribosyltransferase: EKH57_04865, EKH57_09640.
dGMP => Deoxyguanosine. dGMP + H2O <=> Deoxyguanosine + Orthophosphate (R01968, EC 3.1.3.5). Catalysed by 5'-nucleotidase: EKH57_15655; 5'/3'-nucleotidase: surE; 5'-nucleotidase / UDP-sugar diphosphatase: EKH57_02920.
Uracil => UMP. UMP + Diphosphate <=> Uracil + 5-Phospho-alpha-D-ribose 1-diphosphate (R00966, EC 2.4.2.9). Catalysed by uracil phosphoribosyltransferase: upp (EKH57_11175).
UMP => Uridine. UMP + H2O <=> Uridine + Orthophosphate (R00963, EC 3.1.3.5). Catalysed by 5'-nucleotidase: EKH57_15655; 5'/3'-nucleotidase: surE; 5'-nucleotidase / UDP-sugar diphosphatase: EKH57_02920.
Uridine => UMP. ATP + Uridine <=> ADP + UMP (R00964, EC 2.7.1.48). Catalysed by uridine kinase: EKH57_02215.
Uridine => UMP. GTP + Uridine <=> GDP + UMP (R00968, EC 2.7.1.48). Catalysed by uridine kinase: EKH57_02215.
Uridine <=> Uracil. Uridine + Orthophosphate <=> Uracil + alpha-D-Ribose 1-phosphate (R01876, EC 2.4.2.3). Catalysed by uridine phosphorylase: EKH57_07565.
CMP => Cytidine. CMP + H2O <=> Cytidine + Orthophosphate (R00511, EC 3.1.3.5). Catalysed by 5'-nucleotidase: EKH57_15655; 5'/3'-nucleotidase: surE; 5'-nucleotidase / UDP-sugar diphosphatase: EKH57_02920.
Cytidine => CMP. ATP + Cytidine <=> ADP + CMP (R00513, EC 2.7.1.48). Catalysed by uridine kinase: EKH57_02215.
CMP <=> CDP. ATP + CMP <=> ADP + CDP (R00512, EC 2.7.4.25). Catalysed by CMP/dCMP kinase: EKH57_00770, EKH57_03880.
Cytidine => CMP. GTP + Cytidine <=> GDP + CMP (R00517, EC 2.7.1.48). Catalysed by uridine kinase: EKH57_02215.
Cytidine => Uridine. Cytidine + H2O <=> Uridine + Ammonia (R01878, EC 3.5.4.5). Catalysed by cytidine deaminase: cdd (EKH57_07570).
dUMP => dUDP. ATP + dUMP <=> ADP + dUDP (R02098, EC 2.7.4.9). Catalysed by dTMP kinase: EKH57_01420.
dUMP => Deoxyuridine. dUMP + H2O <=> Deoxyuridine + Orthophosphate (R02102, EC 3.1.3.5). Catalysed by 5'-nucleotidase: EKH57_15655; 5'/3'-nucleotidase: surE; 5'-nucleotidase / UDP-sugar diphosphatase: EKH57_02920.
Deoxyuridine => dUMP. ATP + Deoxyuridine <=> ADP + dUMP (R02099, EC 2.7.1.21). Catalysed by thymidine kinase: EKH57_02035.
dCMP => Deoxycytidine. dCMP + H2O <=> Deoxycytidine + Orthophosphate (R01664, EC 3.1.3.5). Catalysed by 5'-nucleotidase: EKH57_15655; 5'/3'-nucleotidase: surE; 5'-nucleotidase / UDP-sugar diphosphatase: EKH57_02920.
dCMP <=> dCDP. ATP + dCMP <=> ADP + dCDP (R01665, EC 2.7.4.25). Catalysed by CMP/dCMP kinase: EKH57_00770, EKH57_03880.
Deoxycytidine => Deoxyuridine. Deoxycytidine + H2O <=> Deoxyuridine + Ammonia (R02485, EC 3.5.4.5). Catalysed by cytidine deaminase: cdd.
dCTP => dUTP. dCTP + H2O <=> dUTP + Ammonia (R02325, EC 3.5.4.13). Catalysed by dCTP deaminase: EKH57_08585.
dTMP => Thymidine. dTMP + H2O <=> Thymidine + Orthophosphate (R01569, EC 3.1.3.5). Catalysed by 5'-nucleotidase: EKH57_15655; 5'/3'-nucleotidase: surE; 5'-nucleotidase / UDP-sugar diphosphatase: EKH57_02920.
Thymidine => dTMP. ATP + Thymidine <=> ADP + dTMP (R01567, EC 2.7.1.21). Catalysed by thymidine kinase: EKH57_02035.
Xanthosine 5'-phosphate => Xanthosine. Xanthosine 5'-phosphate + H2O <=> Xanthosine + Orthophosphate (R02719, EC 3.1.3.5). Catalysed by 5'-nucleotidase: EKH57_15655; 5'/3'-nucleotidase: surE; 5'-nucleotidase / UDP-sugar diphosphatase: EKH57_02920.
XTP => Xanthosine 5'-phosphate. XTP + H2O <=> Xanthosine 5'-phosphate + Diphosphate (R02720, EC 3.6.1.66). Catalysed by XTP/dITP diphosphohydrolase: EKH57_14070.
dIDP <=> dITP. ATP + dIDP <=> ADP + dITP (R03530, EC 2.7.4.6). Catalysed by nucleoside-diphosphate kinase: EKH57_17130.
dITP => 2'-Deoxyinosine 5'-phosphate. dITP + H2O <=> 2'-Deoxyinosine 5'-phosphate + Diphosphate (R03531, EC 3.6.1.66). Catalysed by XTP/dITP diphosphohydrolase: EKH57_14070.
2'-Deoxyinosine 5'-phosphate => Deoxyinosine. 2'-Deoxyinosine 5'-phosphate + H2O <=> Deoxyinosine + Orthophosphate (R12958, EC 3.1.3.5). Catalysed by 5'-nucleotidase: EKH57_15655; 5'/3'-nucleotidase: surE; 5'-nucleotidase / UDP-sugar diphosphatase: EKH57_02920.
XTP => XDP. XTP + H2O <=> XDP + Orthophosphate (R12589, EC 3.6.1.73). Catalysed by inosine/xanthosine triphosphatase: EKH57_08365.
ITP => IDP. ITP + H2O <=> IDP + Orthophosphate (R00719, EC 3.6.1.73). Catalysed by inosine/xanthosine triphosphatase: EKH57_08365.
IDP <=> ITP. ATP + IDP <=> ADP + ITP (R00722, EC 2.7.4.6). Catalysed by nucleoside-diphosphate kinase: EKH57_17130.
dAMP <=> dADP. ATP + dAMP <=> ADP + dADP (R01547, EC 2.7.4.3). Catalysed by adenylate kinase: EKH57_02305, EKH57_13995; adenylate kinase: EKH57_04435.
dAMP => Deoxyadenosine. dAMP + H2O <=> Deoxyadenosine + Orthophosphate (R02088, EC 3.1.3.5). Catalysed by 5'-nucleotidase: EKH57_15655; 5'/3'-nucleotidase: surE; 5'-nucleotidase / UDP-sugar diphosphatase: EKH57_02920.

Modules complete in this genome:
Adenine ribonucleotide biosynthesis, IMP => ADP,ATP (M00049)
Pyrimidine ribonucleotide biosynthesis, UMP => UDP/UTP,CDP/CTP (M00052)
Deoxyribonucleotide biosynthesis, ADP/GDP/CDP/UDP => dATP/dGTP/dCTP/dUTP (M00053)
Pyrimidine deoxyribonucleotide biosynthesis, UDP => dTTP (M00938)
